pyruvate fermentation to propanoate I in an organism or community that the file does not name
Subsystem of L_lactis_NZ9000 (DriesClose/Validation-PaRMMoSaHN), a genome-scale metabolic model of an organism or community that the file does not name. It holds 8 reactions and 2 genes.

- Pyruvate + D-methylmalonyl-CoA <=> Oxaloacetate + Propionyl-CoA in the cytosol. (S)-2-Methyl-3-oxopropanoyl-CoA:pyruvate carboxyltransferase (EC 2.1.3.1), encoded by KDHFCO_03370. KEGG R00930; MetaNetX MNXR106756.
- L-Malate <=> H2O + Fumarate in the cytosol. (S)-malate hydro-lyase (fumarate-forming) (EC 4.2.1.2), no gene assigned. KEGG R01082; MetaNetX MNXR99705.
- Fumarate + Menaquinol 8 => Succinate + Menaquinone 8 in the cytosol. fumarate reductase (EC 1.3.5.1), encoded by KDHFCO_02040.
- Succinate + Ubiquinone-8 => Fumarate + Ubiquinol-8 in the cytosol. fumarate reductase complex (i.e. FRD, involved in anaerobic respiration, repressed in aerobic respiration) (EC 1.3.5.1), no gene assigned.
- Fumarate + 2-Demethylmenaquinol 8 => Succinate + 2-Demethylmenaquinone 8 in the cytosol. fumarate reductase (EC 1.3.5.1), encoded by KDHFCO_02040.
- Succinate + Ubiquinone-6 => Fumarate + Ubiquinol-6 in the cytosol. Succinic dehydrogenase (EC 1.3.5.1), no gene assigned.
- Fumarate [cytosol] + mql7 [extracellular space] <=> Succinate [cytosol] + Menaquinone 7 [extracellular space]. succinate dehydrogenase (menaquinol 7:0 proton) (EC 1.3.5.1), encoded by KDHFCO_02040.
- Fumarate [cytosol] + methymenaquinol 7 [extracellular space] => Succinate [cytosol] + methylmenaquinone 7 [extracellular space]. succinate dehydrogenase (methylmenaquinol 7: 0proton) (EC 1.3.5.1), encoded by KDHFCO_02040.